Carbapenem biosynthesis - Escherichia coli O44:H18 042 (EAEC)
KEGG pathway elo00332
Organism: Escherichia coli O44:H18 042 (EAEC) (Prokaryotes > Bacteria > Enterobacteria > Escherichia)
Genes are placed on KEGG's reference pathway by orthology. The organism may not use every step.
Class: Metabolism > Biosynthesis of other secondary metabolites

Reactions
L-Glutamate => L-Glutamyl 5-phosphate. ATP + L-Glutamate <=> ADP + L-Glutamyl 5-phosphate (R00239, EC 2.7.2.11). Catalysed by glutamate 5-kinase: proB (EC042_0303).
L-Glutamyl 5-phosphate => L-Glutamate 5-semialdehyde. L-Glutamate 5-semialdehyde + Orthophosphate + NADP+ <=> L-Glutamyl 5-phosphate + NADPH + H+ (R03313, EC 1.2.1.41). Catalysed by glutamate-5-semialdehyde dehydrogenase: proA (EC042_0304).
